lactis_Pelargonidin (AndrasHartmann/OptPipe): Methionine Metabolism
Organism: Lactococcus lactis
7 reactions and 5 genes.

reaction | equation | compartment | EC | gene rule | PMID
adenosylhomocysteine nucleosidase | S Adenosyl L homocysteine + H2O -> Adenine + S Ribosyl L homocysteine | cytoplasm | 3.2.2.9 | llmg_2073 | -
5 methyltetrahydropteroyltriglutamate homocysteine S methyltransferase | 5 Methyltetrahydropteroyltri L glutamate + L_Homocysteine -> L_Methionine + Tetrahydropteroyltri L glutamate | cytoplasm | - | llmg_1225 | -
methionine g lyase | H2O + L_Methionine -> 2_Oxobutanoate + Methanethiol + Ammonium | cytoplasm | 4.4.1.11 | llmg_1776 | -
methanethiol diffusion | Methanethiol [cytoplasm] <-> Methanethiol [extracellular] | several | - | - | -
methionine transaminase | 2_Oxoglutarate + H + L_Methionine <-> 4 Methylthio 2 oxobutanoate + L_Glutamate | cytoplasm | - | llmg_0066 | -
O succinylhomoserine lyase L cysteine | L_Cysteine + O Succinyl L homoserine -> L_Cystathionine + H + Succinate | cytoplasm | 2.5.1.48 | llmg_2181 | -
O acetylhomoserine lysase L cysteine | O Acetyl L homoserine + L_Cysteine -> Acetate + L_Cystathionine + H | cytoplasm | - | llmg_2181 | -